Pathway: Nitrogen cycle - Hyphomicrobium nitrativorans
KEGG pathway hni01310
Organism: Hyphomicrobium nitrativorans (Prokaryotes > Bacteria > Alphaproteobacteria > Hyphomicrobium)
The steps and any description are KEGG's general ones. This genome's genes are matched to them by orthology.
Class: Pathway map

This map is essentially the same as map00910 Nitrogen metabolism, but an emphasis here is how chemical compounds are transformed as a biogeochemical cycle and how different microorganisms are involved in specific transformation processes represented by KEGG module M numbers. They include: nitrogen fixation of converting atmospheric nitrogen to ammonia by diazotrophs, such as Rhizobium and Klebsiella, nitrification or oxidation of ammonia to nitrite and nitrate by denitrifying bacteria, such as Nitrosospira, denitrification or reduction of nitrate ultimately to molecular nitrogen by denitrifying bacteria, such as Pseudomonas, dissimilatory nitrate reduction from nitrate to ammonia by many bacteria including Enterobacteria, and annamox or anaerobic ammonium oxidation for conversion of nitrite and ammonium ion directly to molecular nitrogen by certain Planctomycetota. In the nitrogen cycle, eukaryotes are involved only in the energy-consuming assimilatory nitrate reduction. More details of organism groups responsible for each transformation step can be viewed from Taxonomy mapping.

Denitrification, nitrate => nitrogen (module M00529, complete in this genome):
1. Nitrate => Nitrite. Nitrite + Acceptor + H2O <=> Nitrate + Reduced acceptor (R00798, EC 1.7.99.-). Catalysed by assimilatory nitrate reductase catalytic subunit: W911_01345; nitrate reductase (cytochrome): W911_13875; nitrate reductase (cytochrome), electron transfer subunit: W911_13870.
Alternative to step 1: Nitrate => Nitrite. 2 Ferrocytochrome + Nitrate <=> 2 Ferricytochrome + Nitrite + H2O (R03071, EC 1.9.6.1). Catalysed by nitrate reductase (cytochrome): W911_13875.
2. Nitrite => Nitric oxide. Nitric oxide + H2O + Ferricytochrome c <=> Nitrite + Ferrocytochrome c + H+ (R00783, EC 1.7.2.1). Catalysed by nitrite reductase (NO-forming): W911_13050. Alternatively: Nitric oxide + H2O + Oxidized azurin <=> Nitrite + Reduced azurin + H+ (R00785, EC 1.7.2.1). Catalysed by nitrite reductase (NO-forming): W911_13050.
3. Nitric oxide => Nitrous oxide. 2 Nitric oxide + 2 Ferrocytochrome c + 2 H+ <=> Nitrous oxide + 2 Ferricytochrome c + H2O (R00294, EC 1.7.2.5). Catalysed by nitric oxide reductase subunit B: W911_07425.
4. Nitrous oxide => Nitrogen. Nitrogen + 2 Ferricytochrome c + H2O <=> Nitrous oxide + 2 Ferrocytochrome c + 2 H+ (R02804, EC 1.7.2.4). Catalysed by nitrous-oxide reductase: W911_08055.

Assimilatory nitrate reduction, nitrate => ammonia (module M00531, complete in this genome):
1. Nitrate => Nitrite. Reaction R00798 (W911_01345, W911_13875, W911_13870), as in step 1 of module M00529.
2. Nitrite => Ammonia. Ammonia + 2 H2O + 6 Oxidized ferredoxin <=> Nitrite + 6 Reduced ferredoxin + 6 H+ (R00790, EC 1.7.7.1). Catalysed by ferredoxin-nitrite reductase: nirA (W911_01355). Alternatively: Ammonia + 3 NAD+ + 2 H2O <=> Nitrite + 3 NADH + 3 H+ (R00787, EC 1.7.1.4). Catalysed by nitrite reductase [NAD(P)H] large subunit: W911_01360. Alternatively: Ammonia + 3 NADP+ + 2 H2O <=> Nitrite + 3 NADPH + 3 H+ (R00789, EC 1.7.1.4). Catalysed by nitrite reductase [NAD(P)H] large subunit: W911_01360.

Modules complete in this genome:
Denitrification, nitrate => nitrogen (M00529)
Assimilatory nitrate reduction, nitrate => ammonia (M00531)
